One subsystem of A_ferroxidans_model (morganerobert/MEMOTE-scores-Microbacterium-sp.CGR1-Acidithiobacillus-ferroxidans), a genome-scale metabolic model of an organism or community that the file does not name: 9 reactions.
The model file names no subsystems; reactions are grouped by the subsystem or pathway that their identifiers have in BiGG, VMH, KEGG or MetaCyc, so a group may be only a fragment of its pathway.

reaction | equation | compartment | EC | gene rule | PMID
phosphoribosyl-ATP pyrophosphatase | H2O + Phosphoribosyl-ATP → H+ + Pyrophosphate + Phosphoribosyl-AMP | cytoplasm | 3.6.1.31 | - | -
phosphoribosyl-AMP cyclohydrolase | H2O + Phosphoribosyl-AMP → Phosphoribosyl-formimino-AICAR-phosphate | cytoplasm | 3.5.4.19 | - | -
1-(5-phosphoribosyl)-5-[(5-phosphoribosylamino)methylideneamino)imidazole-4-carboxamide isomerase | Phosphoribosyl-formimino-AICAR-phosphate → Phosphoribulosyl-formimino-AICAR-phosphate | cytoplasm | 5.3.1.16 | - | -
Imidazole-glycerol-3-phosphate synthase | L-Glutamine + Phosphoribulosyl-formimino-AICAR-phosphate → H+ + L-Glutamate + D-erythro-1-imidazol-4-ylglycerol_3-phosphate + AICAR | cytoplasm | 2.4.2.-, 4.1.3.-, 4.3.2. | - | -
imidazoleglycerol-phosphate dehydratase | D-erythro-1-imidazol-4-ylglycerol_3-phosphate → H2O + 3-Imidazol-4-yl-2-oxopropyl_phosphate | cytoplasm | 4.2.1.19 | - | -
histidinol-phosphate transaminase | L-Glutamate + 3-Imidazol-4-yl-2-oxopropyl_phosphate ⇌ 2-Oxoglutarate + L-Histidinol_phosphate | cytoplasm | 2.6.1.9 | - | -
Histidinol-phosphatase | H2O + L-Histidinol_phosphate → Orthophosphate + L-Histidinol | cytoplasm | 3.1.3.15 | - | -
ATP phosphoribosyltransferase | Pyrophosphate + Phosphoribosyl-ATP ⇌ ATP + PRPP | cytoplasm | 2.4.2.17 | - | -
phosphoribosylpyrophosphate synthetase | ATP + D-Ribose_5-phosphate → H+ + AMP + PRPP | cytoplasm | 2.7.6.1 | - | -

Subsystem: Histidine metabolism